AGORA2 Ruminococcus bicirculans ERR1022350: Cell wall biosynthesis
Organism: Ruminococcus bicirculans ERR1022350
28 reactions and 16 genes.

reaction | equation | compartment | EC | gene rule | PMID
CDP-glycerol polyglycerophosphate glycerophosphotransferase | N-Acetyl-beta-D-mannosaminyl-1,4-N-acetyl-D- glucosaminyldiphosphoundecaprenol + 45 CDPglycerol <=> 45 CMP + 45 proton + Prenol-45n teichoic acid | cytosol | - | - | -
D-alanine-polyphosphoribitol ligase | 45 D-alanine + 45 ATP + Prenol-45n teichoic acid => 45 AMP + 45 Water + 45 Diphosphate + Prenol-45n teichoic acid-alanine substituted | cytosol | - | - | -
Teichoic acid D-alanine substituted export | Peptidoglycan polymer (n-1 subunits) + Prenol-45n teichoic acid-alanine substituted <=> glycerol teichoic acid (n=45), linked, D-ala substituted + Undecaprenyl phosphate | cytosol | - | (ERR1022350.contigs.RAST.CDS.129 or ERR1022350.contigs.RAST.CDS.1659) and unknown gene | -
UDP-N-acetylglucosamine:undecaprenylphosphate N-acetylglucosamine -1-phosphate transferase | UDP-N-acetyl-alpha-D-glucosamine(2-) + Undecaprenyl phosphate => UMP + Undecaprenyl diphospho N-acetyl-glucosamine | cytosol | 2.7.8.33 | - | -
Minor teichoic acid synthesis (n=30) | Water + 30 UDP-N-acetyl-D-galactosamine(2-) + 30 UDPglucose <=> minor teichoic acid (acetylgalactosamine glucose phosphate, n=30) + 30 UDP + 30 UMP | cytosol | - | - | -
phospho-N-acetylmuramoyl-pentapeptide-transferase (gamma-glutamate) | UDP-N-acetylmuramoyl-L-alanyl-gamma-D-glutamyl-L-lysyl-D-alanyl-D-alanine + Undecaprenyl phosphate => Undecaprenyl-diphospho-N-acetylmuramoyl-L-alanyl-gamma-D-glutamyl-L-lysyl-D-alanyl-D-alanine + UMP | cytosol | 2.7.8.13 | ERR1022350.contigs.RAST.CDS.1628 | -
UDP-N-acetylglucosamine-N-acetylmuramyl-(pentapeptide)pyrophosphoryl-undecaprenol N-acetylglucosamine transferase | Undecaprenyl-diphospho-N-acetylmuramoyl-L-alanyl-gamma-D-glutamyl-L-lysyl-D-alanyl-D-alanine + UDP-N-acetyl-alpha-D-glucosamine(2-) => proton + Undecaprenyl-diphospho-N-acetylmuramoyl-(N-acetylglucosamine)-L-alanyl-gamma-D-glutamyl-L-lysyl-D-alanyl-D-alanine + UDP | cytosol | 2.4.1.227 | ERR1022350.contigs.RAST.CDS.1253 | -
glutamine synthetase (uaaGgla) | ATP + Ammonium + Undecaprenyl-diphospho-N-acetylmuramoyl-(N-acetylglucosamine)-L-alanyl-gamma-D-glutamyl-L-lysyl-D-alanyl-D-alanine => ADP + proton + hydrogenphosphate + Undecaprenyl-diphospho-N-acetylmuramoyl-(N-acetylglucosamine)-L-alanyl-D-isoglutaminyl-L-lysyl-D-alanyl-D-alanine | cytosol | 6.3.1.2 | ERR1022350.contigs.RAST.CDS.121 | -
phospho-N-acetylmuramoyl-pentapeptide-transferase (meso-2,6-diaminopimelate) | Undecaprenyl phosphate + UDP-N-acetylmuramoyl-L-alanyl-D-glutamyl-meso-2,6-diaminopimeloyl-D-alanyl-D-alanine => Undecaprenyl-diphospho-N-acetylmuramoyl-L-alanyl-D-glutamyl-meso-2,6-diaminopimeloyl-D-alanyl-D-alanine + UMP | cytosol | 2.7.8.13 | ERR1022350.contigs.RAST.CDS.1628 | -
UDP-N-acetylglucosamine-N-acetylmuramyl-(pentapeptide)pyrophosphoryl-undecaprenol N-acetylglucosamine transferase | UDP-N-acetyl-alpha-D-glucosamine(2-) + Undecaprenyl-diphospho-N-acetylmuramoyl-L-alanyl-D-glutamyl-meso-2,6-diaminopimeloyl-D-alanyl-D-alanine => proton + Undecaprenyl-diphospho-N-acetylmuramoyl-(N-acetylglucosamine)-L-ala-D-glu-meso-2,6-diaminopimeloyl-D-ala-D-ala + UDP | cytosol | 2.4.1.227 | ERR1022350.contigs.RAST.CDS.1253 | -
glutamine synthetase (uaagmda) | ATP + Ammonium + Undecaprenyl-diphospho-N-acetylmuramoyl-(N-acetylglucosamine)-L-ala-D-glu-meso-2,6-diaminopimeloyl-D-ala-D-ala => ADP + proton + hydrogenphosphate + Undecaprenyl-diphospho-N-acetylmuramoyl-(N-acetylglucosamine)-L-alanyl-D-glutaminyl-meso-2,6-diaminopimeloyl-D-alanyl-D-alanine | cytosol | 6.3.1.2 | ERR1022350.contigs.RAST.CDS.121 | -
Peptidoglycan subunit synthesis | Peptidoglycan polymer (n-1 subunits) + proton + Undecaprenyl-diphospho-N-acetylmuramoyl-(N-acetylglucosamine)-L-ala-D-glu-meso-2,6-diaminopimeloyl-D-ala-D-ala => Peptidoglycan polymer (n subunits) + Carbon dioxide + Undecaprenyl diphosphate | cytosol | - | ERR1022350.contigs.RAST.CDS.2713 | -
undecaprenyl-diphosphatase | Water + Undecaprenyl diphosphate => proton + hydrogenphosphate + Undecaprenyl phosphate | cytosol | 3.6.1.27 | ERR1022350.contigs.RAST.CDS.2705 | -
Teichoic acid glucose substituted export | Peptidoglycan polymer (n-1 subunits) + Prenol-45n teichoic acid-glucose substituted <=> glycerol teichoic acid (n=45), linked, glucose substituted + Undecaprenyl phosphate | cytosol | - | unknown gene and (ERR1022350.contigs.RAST.CDS.1659 or ERR1022350.contigs.RAST.CDS.129) | -
Teichoic acid unsubstituted export | Peptidoglycan polymer (n-1 subunits) + Prenol-45n teichoic acid <=> glycerol teichoic acid (n=45), linked, unsubstituted + Undecaprenyl phosphate | cytosol | - | (ERR1022350.contigs.RAST.CDS.129 or ERR1022350.contigs.RAST.CDS.1659) and unknown gene | -
Polyglycerol-phosphate alpha-glucosyltransferase | Prenol-45n teichoic acid + 45 UDPglucose <=> 45 proton + Prenol-45n teichoic acid-glucose substituted + 45 UDP | cytosol | - | - | -
glucosamine-1-phosphate N-acetyltransferase | Acetyl-CoA + D-Glucosamine 1-phosphate => N-Acetyl-D-glucosamine 1-phosphate + Coenzyme A + proton | cytosol | 2.3.1.157 | ERR1022350.contigs.RAST.CDS.639 and ERR1022350.contigs.RAST.CDS.639 | -
glutamine synthetase (uaaAgld) | ATP + Ammonium + Undecaprenyl-diphospho-N-acetylmuramoyl-(N-acetylglucosamine)-L-alanyl-D-glutamyl-L-lysyl-D-alanyl-D-alanine => ADP + proton + hydrogenphosphate + Undecaprenyl-diphospho-N-acetylmuramoyl-(N-acetylglucosamine)-L-alanyl-D-glutaminyl-L-lysyl-D-alanyl-D-alanine | cytosol | 6.3.1.2 | ERR1022350.contigs.RAST.CDS.121 | -
Hexadecanoyl(palmitoyl)-glycerol-3-phosphate O-acyltransferase | Glycerol 3-phosphate + fa6coa,Iso-C16:0 CoA Isohexadecanoyl-CoA <=> 1-hexadecanoyl-sn-glycerol 3-phosphate + Coenzyme A | cytosol | - | ERR1022350.contigs.RAST.CDS.1857 and ERR1022350.contigs.RAST.CDS.1982 | -
phosphoglucosamine mutase | D-Glucosamine 1-phosphate <=> D-Glucosamine 6-phosphate | cytosol | 5.4.2.10 | ERR1022350.contigs.RAST.CDS.2048 | -
Stearoyl-glycerol-3-phosphate O-acyltransferase | Glycerol 3-phosphate + Stearoyl-CoA (n-C18:0CoA) => 1-octadecanoyl-sn-glycerol 3-phosphate + Coenzyme A | cytosol | - | ERR1022350.contigs.RAST.CDS.1982 and ERR1022350.contigs.RAST.CDS.1857 | -
Tetradecanoyl-CoA(myristoyl)-glycerol-3-phosphate O-acyltransferase | Glycerol 3-phosphate + Tetradecanoyl-CoA (n-C14:0CoA) <=> 1-tetradecanoyl-sn-glycerol 3-phosphate + Coenzyme A | cytosol | - | ERR1022350.contigs.RAST.CDS.1857 and ERR1022350.contigs.RAST.CDS.1982 | -
UDP-N-acetylenolpyruvoylglucosamine reductase | proton + Nicotinamide adenine dinucleotide phosphate - reduced + UDP-N-acetyl-3-O-(1-carboxyvinyl)-D-glucosamine => Nicotinamide adenine dinucleotide phosphate + UDP-N-acetylmuramate | cytosol | 1.1.1.158 | ERR1022350.contigs.RAST.CDS.2815 | -
UDP-N-acetylmuramoyl-L-alanine synthetase | L-alanine + ATP + UDP-N-acetylmuramate => ADP + proton + hydrogenphosphate + UDP-N-acetylmuramoyl-L-alanine | cytosol | 6.3.2.8 | ERR1022350.contigs.RAST.CDS.1546 | -
UDP-N-acetylmuramoyl-L-alanyl-D-glutamate synthetase | ATP + D-Glutamate + UDP-N-acetylmuramoyl-L-alanine => ADP + proton + hydrogenphosphate + UDP-N-acetylmuramoyl-L-alanyl-D-glutamate | cytosol | 6.3.2.9 | ERR1022350.contigs.RAST.CDS.2808 | -
UDP-N-acetylmuramoyl-L-alanyl-D-glutamyl-meso-2,6-diaminopimelate synthetase | meso-2,6-Diaminoheptanedioate + ATP + UDP-N-acetylmuramoyl-L-alanyl-D-glutamate => ADP + proton + hydrogenphosphate + UDP-N-acetylmuramoyl-L-alanyl-D-gamma-glutamyl-meso-2,6-diaminopimelate | cytosol | 6.3.2.13 | ERR1022350.contigs.RAST.CDS.1257 | -
UDP-N-acetylmuramoyl-L-alanyl-D-glutamyl-meso-2,6-diaminopimeloyl-D-alanyl-D-alanine synthetase | D-Alanyl-D-alanine + ATP + UDP-N-acetylmuramoyl-L-alanyl-D-gamma-glutamyl-meso-2,6-diaminopimelate => ADP + proton + hydrogenphosphate + UDP-N-acetylmuramoyl-L-alanyl-D-glutamyl-meso-2,6-diaminopimeloyl-D-alanyl-D-alanine | cytosol | 6.3.2.15 | - | -
Undecaprenyl diphosphate synthase | Farnesyl diphosphate + 8 Isopentenyl diphosphate => 8 Diphosphate + Undecaprenyl diphosphate | cytosol | 2.5.1.31 | ERR1022350.contigs.RAST.CDS.1977 | -